A KEGG organism pathway
Organism: Bartonella henselae Houston-1 (Prokaryotes > Bacteria > Alphaproteobacteria > Bartonella)
Genes are placed on KEGG's reference pathway by orthology. The organism may not use every step.

Reaction sequence 1
1) Oxaloacetate + Acetyl-CoA => Citrate. Citrate + CoA <=> Acetyl-CoA + H2O + Oxaloacetate (R00351, EC 2.3.3.1). Catalysed by citrate synthase: gltA (BH06380).
2) Citrate => Isocitrate. Citrate <=> cis-Aconitate + H2O (R01325, EC 4.2.1.3). Catalysed by aconitate hydratase: acnA (BH01160). Then: Isocitrate <=> cis-Aconitate + H2O (R01900, EC 4.2.1.3). Catalysed by aconitate hydratase: acnA. Alternatively: Citrate <=> Isocitrate (R01324, EC 4.2.1.3). Catalysed by aconitate hydratase: acnA.
3) Isocitrate => 2-Oxoglutarate. Isocitrate + NADP+ <=> Oxalosuccinate + NADPH + H+ (R01899, EC 1.1.1.42). Catalysed by isocitrate dehydrogenase: icdA (BH10050). Then: Oxalosuccinate <=> 2-Oxoglutarate + CO2 (R00268, EC 1.1.1.42). Catalysed by isocitrate dehydrogenase: icdA. Alternatively: Isocitrate + NADP+ <=> 2-Oxoglutarate + CO2 + NADPH + H+ (R00267, EC 1.1.1.42). Catalysed by isocitrate dehydrogenase: icdA.

Reaction sequence 2
1) L-Glutamate => N-Acetyl-L-glutamate. Acetyl-CoA + L-Glutamate <=> CoA + N-Acetyl-L-glutamate (R00259, EC 2.3.1.1). Catalysed by glutamate N-acetyltransferase / amino-acid N-acetyltransferase: argJ (BH02010).
2) N-Acetyl-L-glutamate => N-Acetyl-L-glutamate 5-phosphate. ATP + N-Acetyl-L-glutamate <=> ADP + N-Acetyl-L-glutamate 5-phosphate (R02649, EC 2.7.2.8). Catalysed by acetylglutamate kinase: argB (BH00690).
3) N-Acetyl-L-glutamate 5-phosphate => N-Acetyl-L-glutamate 5-semialdehyde. N-Acetyl-L-glutamate 5-semialdehyde + Orthophosphate + NADP+ <=> N-Acetyl-L-glutamate 5-phosphate + NADPH + H+ (R03443, EC 1.2.1.38). Catalysed by N-acetyl-gamma-glutamyl-phosphate reductase: argC (BH07530).
4) N-Acetyl-L-glutamate 5-semialdehyde => N-Acetylornithine. N-Acetylornithine + 2-Oxoglutarate <=> N-Acetyl-L-glutamate 5-semialdehyde + L-Glutamate (R02283, EC 2.6.1.11). Catalysed by acetylornithine/N-succinyldiaminopimelate aminotransferase: argD (BH01090).
5) N-Acetylornithine => L-Ornithine. N-Acetylornithine + L-Glutamate <=> L-Ornithine + N-Acetyl-L-glutamate (R02282, EC 2.3.1.35). Catalysed by glutamate N-acetyltransferase / amino-acid N-acetyltransferase: argJ.

Reaction sequence 3
1) Pyruvate => (S)-2-Acetolactate. (S)-2-Acetolactate + CO2 <=> 2 Pyruvate (R00226, EC 2.2.1.6). Catalysed by acetolactate synthase I/II/III large subunit: ilvB (BH10920).
2) (S)-2-Acetolactate <=> 3-Hydroxy-3-methyl-2-oxobutanoic acid (R05071, EC 1.1.1.86). Catalysed by ketol-acid reductoisomerase: ilvC (BH10890).
3) 3-Hydroxy-3-methyl-2-oxobutanoic acid => (R)-2,3-Dihydroxy-3-methylbutanoate. (R)-2,3-Dihydroxy-3-methylbutanoate + NADP+ <=> 3-Hydroxy-3-methyl-2-oxobutanoic acid + NADPH + H+ (R04440, EC 1.1.1.86). Catalysed by ketol-acid reductoisomerase: ilvC.
* Alternative to steps 2-3: (S)-2-Acetolactate => (R)-2,3-Dihydroxy-3-methylbutanoate. (R)-2,3-Dihydroxy-3-methylbutanoate + NADP+ <=> (S)-2-Acetolactate + NADPH + H+ (R04439, EC 1.1.1.86). Catalysed by ketol-acid reductoisomerase: ilvC.
4) (R)-2,3-Dihydroxy-3-methylbutanoate => 3-Methyl-2-oxobutanoic acid. (R)-2,3-Dihydroxy-3-methylbutanoate <=> 3-Methyl-2-oxobutanoic acid + H2O (R04441, EC 4.2.1.9). Catalysed by dihydroxy-acid dehydratase: ilvD (BH00980).
5) 3-Methyl-2-oxobutanoic acid <=> L-Valine. L-Valine + 2-Oxoglutarate <=> 3-Methyl-2-oxobutanoic acid + L-Glutamate (R01214, EC 2.6.1.42). Catalysed by branched-chain amino acid aminotransferase: ilvE (BH10010).
6) New starting compound: 2-Oxobutanoate => (S)-2-Aceto-2-hydroxybutanoate. Pyruvate + 2-Oxobutanoate <=> (S)-2-Aceto-2-hydroxybutanoate + CO2 (R08648, EC 2.2.1.6). Catalysed by acetolactate synthase I/II/III large subunit: ilvB.
7) (S)-2-Aceto-2-hydroxybutanoate <=> (R)-3-Hydroxy-3-methyl-2-oxopentanoate (R05069, EC 1.1.1.86). Catalysed by ketol-acid reductoisomerase: ilvC.
8) (R)-3-Hydroxy-3-methyl-2-oxopentanoate => (R)-2,3-Dihydroxy-3-methylpentanoate. (R)-2,3-Dihydroxy-3-methylpentanoate + NADP+ <=> (R)-3-Hydroxy-3-methyl-2-oxopentanoate + NADPH + H+ (R05068, EC 1.1.1.86). Catalysed by ketol-acid reductoisomerase: ilvC.
9) (R)-2,3-Dihydroxy-3-methylpentanoate => (S)-3-Methyl-2-oxopentanoic acid. (R)-2,3-Dihydroxy-3-methylpentanoate <=> (S)-3-Methyl-2-oxopentanoic acid + H2O (R05070, EC 4.2.1.9). Catalysed by dihydroxy-acid dehydratase: ilvD.
10) (S)-3-Methyl-2-oxopentanoic acid <=> L-Isoleucine. L-Isoleucine + 2-Oxoglutarate <=> (S)-3-Methyl-2-oxopentanoic acid + L-Glutamate (R02199, EC 2.6.1.42). Catalysed by branched-chain amino acid aminotransferase: ilvE.

Further reactions
* L-Aspartate => 4-Phospho-L-aspartate. ATP + L-Aspartate <=> ADP + 4-Phospho-L-aspartate (R00480, EC 2.7.2.4). Catalysed by aspartate kinase: lysC (BH04030).
* 4-Phospho-L-aspartate => L-Aspartate 4-semialdehyde. L-Aspartate 4-semialdehyde + Orthophosphate + NADP+ <=> 4-Phospho-L-aspartate + NADPH + H+ (R02291, EC 1.2.1.11). Catalysed by aspartate-semialdehyde dehydrogenase: asd (BH12890).
* Links 2-Oxoglutarate + L-Phenylalanine and L-Glutamate + Phenylpyruvate. L-Phenylalanine + 2-Oxoglutarate <=> Phenylpyruvate + L-Glutamate (R00694, EC 2.6.1.1). Catalysed by aspartate aminotransferase: aatA (BH11640).
* Links 2-Oxoglutarate + L-Tyrosine and L-Glutamate + 3-(4-Hydroxyphenyl)pyruvate. L-Tyrosine + 2-Oxoglutarate <=> 3-(4-Hydroxyphenyl)pyruvate + L-Glutamate (R00734, EC 2.6.1.1). Catalysed by aspartate aminotransferase: aatA.
* 2-Oxoglutarate => Succinyl-CoA. 2-Oxoglutarate + CoA + NAD+ <=> Succinyl-CoA + CO2 + NADH + H+ (R08549, EC 1.2.1.105). Catalysed by 2-oxoglutarate dehydrogenase E1 component: sucA (BH16540); dihydrolipoyl dehydrogenase: pdhD1 (BH05780), pdhD2 (BH16520); 2-oxoglutarate dehydrogenase E2 component (dihydrolipoamide succinyltransferase): sucB (BH16530).
* 2-Oxoadipate => Glutaryl-CoA. 2-Oxoadipate + CoA + NAD+ <=> Glutaryl-CoA + CO2 + NADH + H+ (R01933, EC 1.2.1.-). Catalysed by dihydrolipoyl dehydrogenase: pdhD1, pdhD2; 2-oxoglutarate dehydrogenase E2 component (dihydrolipoamide succinyltransferase): sucB.
* Pyruvate => Acetyl-CoA. Pyruvate + CoA + NAD+ <=> Acetyl-CoA + CO2 + NADH + H+ (R00209, EC 1.2.1.104). Catalysed by pyruvate dehydrogenase E1 component subunit alpha: pdhA (BH05750); pyruvate dehydrogenase E1 component subunit beta: pdhB (BH05760); dihydrolipoyl dehydrogenase: pdhD1, pdhD2; pyruvate dehydrogenase E2 component (dihydrolipoyllysine-residue acetyltransferase): pdhC (BH05770).
* 3-Methyl-2-oxobutanoic acid => 2-Methylpropanoyl-CoA. 3-Methyl-2-oxobutanoic acid + CoA + NAD+ <=> 2-Methylpropanoyl-CoA + CO2 + NADH + H+ (R01210, EC 1.2.1.25). Catalysed by dihydrolipoyl dehydrogenase: pdhD1, pdhD2.
* 2-Oxobutanoate <=> (S)-2-Aminobutanoate. (S)-2-Aminobutanoate + 2-Oxoglutarate <=> 2-Oxobutanoate + L-Glutamate (R10991, EC 2.6.1.42). Catalysed by branched-chain amino acid aminotransferase: ilvE.
* (S)-3-Methyl-2-oxopentanoic acid => (S)-2-Methylbutanoyl-CoA. (S)-3-Methyl-2-oxopentanoic acid + CoA + NAD+ <=> (S)-2-Methylbutanoyl-CoA + CO2 + NADH + H+ (R03171, EC 1.2.1.25). Catalysed by dihydrolipoyl dehydrogenase: pdhD1, pdhD2.
* Oxaloacetate <=> L-Aspartate. L-Aspartate + 2-Oxoglutarate <=> Oxaloacetate + L-Glutamate (R00355, EC 2.6.1.1). Catalysed by aspartate aminotransferase: aatA.
* 4-Methyl-2-oxopentanoate <=> L-Leucine. L-Leucine + 2-Oxoglutarate <=> 4-Methyl-2-oxopentanoate + L-Glutamate (R01090, EC 2.6.1.42). Catalysed by branched-chain amino acid aminotransferase: ilvE.
* 4-Methyl-2-oxopentanoate => 3-Methylbutanoyl-CoA. 4-Methyl-2-oxopentanoate + CoA + NAD+ <=> 3-Methylbutanoyl-CoA + CO2 + NADH + H+ (R01651, EC 1.2.1.25). Catalysed by dihydrolipoyl dehydrogenase: pdhD1, pdhD2.
* Links 2-Oxo-5-methylthiopentanoic acid and Homomethionine. 2-Oxo-5-methylthiopentanoic acid + L-Amino acid <=> Homomethionine + 2-Oxo acid (R08622, EC 2.6.1.-). Catalysed by branched-chain amino acid aminotransferase: ilvE.
* Links 2-Oxo-6-methylthiohexanoic acid and Dihomomethionine. 2-Oxo-6-methylthiohexanoic acid + L-Amino acid <=> Dihomomethionine + 2-Oxo acid (R08626, EC 2.6.1.-). Catalysed by branched-chain amino acid aminotransferase: ilvE.

This pathway is 2-Oxocarboxylic acid metabolism - Bartonella henselae Houston-1.
KEGG pathway bhe01210
Class: Pathway map

2-Oxocarboxylic acids, also called 2-oxo acids and alpha-keto acids, are the most elementary set of metabolites that includes pyruvate (2-oxopropanoate), 2-oxobutanoate, oxaloacetate (2-oxosuccinate) and 2-oxoglutarate. This diagram illustrates the architecture of chain extension and modification reaction modules for 2-oxocarboxylic acids. The chain extension module RM001 is a tricarboxylic pathway where acetyl-CoA derived carbon is used to extend the chain length by one. The chain modification modules RM002 (including RM032) and RM033, together with a reductive amination step (RC00006 or RC00036), generate basic and branched-chain amino acids, respectively. The modification module RM030 is used in the biosynthesis of glucosinolates, a class of plant secondary metabolites, for conversion to oxime followed by addition of thio-glucose moiety. Furthermore, the chain extension from 2-oxoadipate to 2-oxosuberate is followed by coenzyme B biosynthesis in methonogenic archaea.

Modules complete in this genome
* Ornithine biosynthesis, glutamate => ornithine (M00028)
* Citrate cycle, first carbon oxidation, oxaloacetate => 2-oxoglutarate (M00010)
* Citrate cycle, second carbon oxidation, 2-oxoglutarate => oxaloacetate (M00011)
* Pyruvate oxidation, pyruvate => acetyl-CoA (M00307)
